Purine catabolism in Homo sapiens
Subsystem of testExtractMetModel (opencobra/cobratoolbox), a genome-scale metabolic model of Homo sapiens. It holds 4 reactions and 1 gene.

- ATP [cytosol] + AMP [peroxisome] <-> AMP [cytosol] + ATP [peroxisome]. Mitochondrial Carrier (MC) TCDB:2.A.29.20.1, encoded by SLC25A17. PMID 14598172, 18406340, 9759482.
- ATP [cytosol] + hydrogenphosphate [mitochondrion] -> hydrogenphosphate [cytosol] + ATP [mitochondrion]. Facilitated diffusion, no gene assigned. PMID 8132483.
- ATP [cytosol] + ADP [lysosome] -> ADP [cytosol] + ATP [lysosome]. Postulated transport reaction, no gene assigned. PMID 1459, 14598172, 18406340, 8132483.
- ADP [cytosol] + ATP [peroxisome] <-> ATP [cytosol] + ADP [peroxisome]. Utilized transport (EC 2.7.4.6), no gene assigned. PMID 1459, 14598172, 18406340, 8132483.